One subsystem of C_symbiosum (DriesClose/Validation-PaRMMoSaHN), a genome-scale metabolic model of an organism or community that the file does not name: 3 reactions and 1 gene.

1. UDP-N-acetyl-D-glucosamine 2-epimerase, EC 5.1.3.14
   H2O + UDP-N-acetylglucosamine -> UDP + N-Acetyl-D-mannosamine  (cytosol)
   Genes: NOEMGP_17140
   KEGG R00414; MetaNetX MNXR105025

2. UDP-N-acetyl-D-glucosamine 2-epimerase, EC 5.1.3.14
   UDP-N-acetylglucosamine <-> UDP-N-acetyl-D-mannosamine  (cytosol)
   Genes: NOEMGP_17140
   MetaNetX MNXR105024

3. N-acetyl-D-mannosamine N-acetylmannosaminohydrolase, EC 5.1.3.14
   H2O + UDP-N-acetyl-D-mannosamine -> UDP + N-Acetyl-D-mannosamine  (cytosol)
   Genes: NOEMGP_17140
   MetaNetX MNXR107680

Subsystem: UDP-N-acetyl-alpha-D-mannosaminouronate biosynthesis